One subsystem of SRR9220458.asm1 (Gibbons-Lab/2021_microbiome_course_data), a genome-scale metabolic model of an organism or community that the file does not name: 15 reactions and 13 genes.
The model file names no subsystems; reactions are grouped by the subsystem or pathway that their identifiers have in BiGG, VMH, KEGG or MetaCyc, so a group may be only a fragment of its pathway.

reaction | equation | compartment | EC | gene rule | PMID
AAAN | Acetaldehyde + Acetyl-CoA + H+ + NADH ⇌ S-acetoin + CoA + NAD+ | cytosol | - | k141_516_1 | -
Alcohol dehydrogenase (butanol) NADP depnedent | Butanol + NADP+ → Butanal + H+ + NADPH | cytosol | 1.1.1.-, 1.1.1.1, 1.1.1.188, 1.1.1.2, 1.1.1.21 | k141_107_66 | -
Butanol synthase | Butanal + H+ + NADH ⇌ 1-Butanol + NAD+ | cytosol | 1.1.1.- | k141_104_43 or k141_107_66 or k141_429_4 or k141_444_23 | -
Butanol synthase (NADPH) | Butanal + H+ + NADPH → 1-Butanol + NADP+ | cytosol | 1.1.1.-, 1.1.1.1, 1.1.1.188, 1.1.1.2, 1.1.1.21 | k141_107_66 or k141_50_21 | -
3-HYDROXYBUTYRATE-DEHYDROGENASE-RXN | (R)-3-Hydroxybutanoate + NAD+ ⇌ Acetoacetate + H+ + NADH | cytosol | 1.1.1.30 | k141_104_43 or k141_182_41 | -
BNOCA | Butanoyl-CoA + H+ + NADPH → Butanal + CoA + NADP+ | cytosol | - | k141_107_66 | -
Butyryl-coA reductase (NADH) | Butanoyl-CoA + H+ + NADH → Butanal + CoA + NAD+ | cytosol | 1.2.1.10, 1.2.1.57, 1.2.1.87 | k141_107_66 | -
R R  butanediol dehydrogenase | R R 2 3 Butanediol + NAD+ ⇌ R Acetoin + H+ + NADH | cytosol | 1.1.1.4 | k141_104_43 or k141_444_13 or k141_535_44 | -
Acetoin dehydrogenase | R Acetoin + NAD+ → Diacetyl + H+ + NADH | cytosol | 1.1.1.303 | k141_204_12 or k141_298_17 | -
ACTD_1 | Diacetyl + NADH + H+ → R Acetoin + NAD+ | cytosol | - | k141_79_31 | -
Acetoin dehydrogenase | R Acetoin + NADP+ → Diacetyl + H+ + NADPH | cytosol | - | k141_204_12 | -
SAOR | Diacetyl + NADH + H+ → S-acetoin + NAD+ | cytosol | - | k141_79_31 | -
Butyrate kinase | ATP + Butyrate (n-C4:0) ⇌ ADP + Butanoyl phosphate | cytosol | 2.7.2.7 | - | -
Phosphate butyryltransferase | Butanoyl-CoA + Phosphate ⇌ Butanoyl phosphate + CoA | cytosol | 2.3.1.19 | k141_178_9 | -
HCO3 equilibration reaction | CO2 + H2O ⇌ H+ + Bicarbonate | cytosol | 4.2.1.1 | none (spontaneous) | -

Genes: k141_516_1, k141_204_12, k141_298_17, k141_79_31, k141_107_66, k141_104_43, k141_182_41, k141_444_13, k141_535_44, k141_429_4, k141_444_23, k141_50_21, k141_178_9

Subsystem: Butanoate metabolism